Pathway: Metabolic pathways - Pseudomonas lundensis (part 8 of 8)
KEGG pathway plq01100
Organism: Pseudomonas lundensis (Prokaryotes > Bacteria > other Gammaproteobacteria > Pseudomonas)
Projected from a reference pathway through KEGG orthologs, so not all of it need apply to this organism.

[Further reactions]
CDP-diacylglycerol <=> Phosphatidylglycerophosphate. CDP-diacylglycerol + sn-Glycerol 3-phosphate <=> CMP + Phosphatidylglycerophosphate (R01801, EC 2.7.8.5). Catalysed by CDP-diacylglycerol---glycerol-3-phosphate 3-phosphatidyltransferase: AA042_00215.
Cardiolipin <=> Phosphatidylglycerol. 2 Phosphatidylglycerol <=> Cardiolipin + Glycerol (R07390, EC 2.7.8.-). Catalysed by cardiolipin synthase A/B: AA042_10565, AA042_15985.
Cardiolipin <=> Phosphatidylglycerol. Phosphatidylglycerol + Phosphatidylethanolamine <=> Cardiolipin + Ethanolamine (R11062, EC 2.7.8.-). Catalysed by cardiolipin synthase C: AA042_09895.
D-Glucose 6-phosphate <=> D-Glucose. ATP + D-Glucose <=> ADP + D-Glucose 6-phosphate (R00299, EC 2.7.1.2). Catalysed by glucokinase: AA042_16245.
D-Glucose 6-phosphate <=> D-Fructose 6-phosphate (R00771, EC 5.3.1.9). Catalysed by glucose-6-phosphate isomerase: AA042_14075.
Glutathione <=> Cys-Gly. Glutathione + H2O <=> Cys-Gly + L-Glutamate (R00494, EC 3.4.19.13). Catalysed by gamma-glutamyltranspeptidase / glutathione hydrolase: AA042_13615.
Cys-Gly <=> Glycine + L-Cysteine. Cys-Gly + H2O <=> L-Cysteine + Glycine (R00899, EC 3.4.11.1, 3.4.11.2). Catalysed by leucyl aminopeptidase: AA042_15365; aminopeptidase N: AA042_19580.
Glutathione <=> (5-L-Glutamyl)-L-amino acid. Glutathione + L-Amino acid <=> Cys-Gly + (5-L-Glutamyl)-L-amino acid (R01262, EC 2.3.2.2). Catalysed by gamma-glutamyltranspeptidase / glutathione hydrolase: AA042_13615.
Glutathione <=> R-S-Glutathione. RX + Glutathione <=> Halide + R-S-Glutathione (R03522, EC 2.5.1.18). Catalysed by glutathione S-transferase: AA042_03595, AA042_19625.
R-S-Glutathione <=> R-S-Cysteinylglycine. R-S-Glutathione + H2O <=> R-S-Cysteinylglycine + L-Glutamate (R03916, EC 2.3.2.2). Catalysed by gamma-glutamyltranspeptidase / glutathione hydrolase: AA042_13615.
R-S-Cysteinylglycine <=> S-Substituted L-cysteine. R-S-Cysteinylglycine + H2O <=> S-Substituted L-cysteine + Glycine (R04951, EC 3.4.11.1, 3.4.11.2). Catalysed by leucyl aminopeptidase: AA042_15365; aminopeptidase N: AA042_19580.
Glutathione disulfide <=> Glutathione. 2 Glutathione + NADP+ <=> Glutathione disulfide + NADPH + H+ (R00115, EC 1.8.1.7). Catalysed by glutathione reductase (NADPH): AA042_20815.
Glutathione <=> 5-Oxoproline + Cys-Gly. Glutathione <=> Cys-Gly + 5-Oxoproline (R11861, EC 4.3.2.7). Catalysed by glutathione-specific gamma-glutamylcyclotransferase: AA042_11160.
Glutathione disulfide <=> Glutathione. Hydrogen peroxide + 2 Glutathione <=> Glutathione disulfide + 2 H2O (R00274, EC 1.11.1.9). Catalysed by glutathione peroxidase: AA042_03200, AA042_03885, AA042_14835.
L-Fuculose 1-phosphate <=> Glycerone phosphate. L-Fuculose 1-phosphate <=> Glycerone phosphate + (S)-Lactaldehyde (R02262, EC 4.1.2.17). Catalysed by L-fuculose-phosphate aldolase: AA042_16865.
L-Fucono-1,5-lactone <=> L-Fuconate. L-Fucono-1,5-lactone + H2O <=> L-Fuconate (R10689, EC 3.1.1.120). Catalysed by L-fucono-1,5-lactonase: AA042_16685.
Nitroalkane <=> Nitrite. Ethylnitronate + Oxygen + Reduced FMN <=> Acetaldehyde + Nitrite + FMN + H2O (R00025, EC 1.13.12.16). Catalysed by nitronate monooxygenase: AA042_07615, AA042_19745.
Peptide <=> L-Proline. Peptide + H2O <=> L-Proline + Peptide (R00135, EC 3.4.11.5). Catalysed by proline iminopeptidase: AA042_02210, AA042_11810.
4-Hydroxy-2-oxoglutarate <=> Glyoxylate. 4-Hydroxy-2-oxoglutarate <=> Pyruvate + Glyoxylate (R00470, EC 4.1.3.42). Catalysed by 2-dehydro-3-deoxyphosphogluconate aldolase / (4S)-4-hydroxy-2-oxoglutarate aldolase: AA042_16310.
L-Asparagine <=> L-Aspartate. L-Asparagine + H2O <=> L-Aspartate + Ammonia (R00485, EC 3.5.1.1, 3.5.1.38). Catalysed by L-asparaginase: AA042_10715; glutamin-(asparagin-)ase: AA042_01470.
L-Asparagine <=> L-Aspartate. ATP + L-Aspartate + L-Glutamine + H2O <=> AMP + Diphosphate + L-Asparagine + L-Glutamate (R00578, EC 6.3.5.4). Catalysed by asparagine synthase (glutamine-hydrolysing): AA042_02020.
ITP <=> IMP. ITP + H2O <=> IMP + Diphosphate (R00720, EC 3.6.1.66). Catalysed by XTP/dITP diphosphohydrolase: AA042_08820; nucleoside triphosphate diphosphatase: AA042_04005.
ITP <=> IDP. ATP + IDP <=> ADP + ITP (R00722, EC 2.7.4.6). Catalysed by nucleoside-diphosphate kinase: AA042_05315.
Ethanol <=> Acetaldehyde. Ethanol + NADP+ <=> Acetaldehyde + NADPH + H+ (R00746, EC 1.1.1.2). Catalysed by alcohol dehydrogenase (NADP+): AA042_03425.
Ethanol <=> Acetaldehyde. Ethanol + NAD+ <=> Acetaldehyde + NADH + H+ (R00754, EC 1.1.1.1). Catalysed by S-(hydroxymethyl)glutathione dehydrogenase / alcohol dehydrogenase: AA042_15910; alcohol dehydrogenase: AA042_16880.
D-Ribose <=> D-Ribose 5-phosphate. ATP + D-Ribose <=> ADP + D-Ribose 5-phosphate (R01051, EC 2.7.1.15). Catalysed by ribokinase: AA042_01445.
ADP-ribose <=> D-Ribose 5-phosphate. ADP-ribose + H2O <=> AMP + D-Ribose 5-phosphate (R01054, EC 3.6.1.13, 3.6.1.-). Catalysed by ADP-ribose diphosphatase: nudF (AA042_12520); ADP compounds hydrolase: AA042_11335.
Butanal <=> Butanoyl-CoA. Butanal + CoA + NAD+ <=> Butanoyl-CoA + NADH + H+ (R01172, EC 1.2.1.10, 1.2.1.87). Catalysed by acetaldehyde/propanal dehydrogenase: AA042_19760.
2-Oxosuccinamate <=> Oxaloacetate. 2-Oxosuccinamate + H2O <=> Oxaloacetate + Ammonia (R00348, EC 3.5.1.3). Catalysed by omega-amidase: AA042_05265.
Acyl-[acyl-carrier protein] <=> trans-2,3-Dehydroacyl-[acyl-carrier protein]. Acyl-[acyl-carrier protein] + NADP+ <=> trans-2,3-Dehydroacyl-[acyl-carrier protein] + NADPH + H+ (R01404, EC 1.3.1.10). Catalysed by enoyl-[acyl-carrier protein] reductase I: AA042_17235.
5-Methylcytosine <=> Thymine. 5-Methylcytosine + H2O <=> Thymine + Ammonia (R01411, EC 3.5.4.1). Catalysed by cytosine/creatinine deaminase: AA042_00160.
Cob(I)alamin <=> Cobamide coenzyme. ATP + Cob(I)alamin <=> Triphosphate + Cobamide coenzyme (R01492, EC 2.5.1.17). Catalysed by cob(I)alamin adenosyltransferase: AA042_16965; cob(I)alamin adenosyltransferase: AA042_03945.
2-Amino-2-deoxy-D-gluconate <=> 2-Dehydro-3-deoxy-D-gluconate. 2-Amino-2-deoxy-D-gluconate <=> 2-Dehydro-3-deoxy-D-gluconate + Ammonia (R01544, EC 4.3.1.9). Catalysed by glucosaminate ammonia-lyase: AA042_14850.
Deoxycytidine <=> dCMP. dCMP + H2O <=> Deoxycytidine + Orthophosphate (R01664, EC 3.1.3.5). Catalysed by 5'-nucleotidase: AA042_02560; 5'/3'-nucleotidase: AA042_15930, AA042_20890.
Pyridoxal <=> Pyridoxamine. Pyridoxamine + H2O + Oxygen <=> Pyridoxal + Ammonia + Hydrogen peroxide (R01710, EC 1.4.3.5). Catalysed by pyridoxamine 5'-phosphate oxidase: AA042_04680.
Pyridoxal <=> Pyridoxine. Pyridoxine + Oxygen <=> Pyridoxal + Hydrogen peroxide (R01711, EC 1.4.3.5). Catalysed by pyridoxamine 5'-phosphate oxidase: AA042_04680.
(R)-S-Lactoylglutathione <=> (R)-Lactate. (R)-S-Lactoylglutathione + H2O <=> Glutathione + (R)-Lactate (R01736, EC 3.1.2.6). Catalysed by hydroxyacylglutathione hydrolase: AA042_05775, AA042_17270.
2-Keto-D-gluconic acid <=> D-Gluconic acid. D-Gluconic acid + NADP+ <=> 2-Keto-D-gluconic acid + NADPH + H+ (R01739, EC 1.1.1.215). Catalysed by glyoxylate/hydroxypyruvate/2-ketogluconate reductase: AA042_15040.
2-Keto-D-gluconic acid <=> D-Gluconic acid. D-Gluconic acid + FAD <=> 2-Keto-D-gluconic acid + FADH2 (R01741, EC 1.1.99.3). Catalysed by gluconate 2-dehydrogenase alpha chain: AA042_09415; gluconate 2-dehydrogenase gamma chain: AA042_09410.
O-Acetyl-L-homoserine <=> L-Homoserine. Acetyl-CoA + L-Homoserine <=> CoA + O-Acetyl-L-homoserine (R01776, EC 2.3.1.31). Catalysed by homoserine O-acetyltransferase/O-succinyltransferase: AA042_08805.
Quinate <=> 3-Dehydroquinate. Quinate + PQQ <=> PQQH2 + 3-Dehydroquinate (R01873, EC 1.1.5.8). Catalysed by quinate dehydrogenase (quinone): AA042_19150.
Nicotinamide-beta-riboside <=> Nicotinamide D-ribonucleotide. Nicotinamide D-ribonucleotide + H2O <=> Nicotinamide-beta-riboside + Orthophosphate (R02323, EC 3.1.3.5). Catalysed by 5'-nucleotidase: AA042_02560; 5'/3'-nucleotidase: AA042_15930, AA042_20890.
Nicotinamide D-ribonucleotide <=> NAD+. NAD+ + H2O <=> AMP + Nicotinamide D-ribonucleotide (R00103, EC 3.6.1.22, 3.6.1.9). Catalysed by NAD+ diphosphatase: AA042_17585; nucleoside triphosphate diphosphatase: AA042_04005.
Nicotinamide D-ribonucleotide <=> NAD+. ATP + Nicotinamide D-ribonucleotide <=> Diphosphate + NAD+ (R00137, EC 2.7.7.18). Catalysed by nicotinate-nucleotide adenylyltransferase: AA042_06825.
Nicotinamide D-ribonucleotide <=> Nicotinate D-ribonucleotide. Nicotinamide D-ribonucleotide + H2O <=> Nicotinate D-ribonucleotide + Ammonia (R02322, EC 3.5.1.42). Catalysed by nicotinamide-nucleotide amidase: AA042_04485.
2,4-Diketo-3-deoxy-L-fuconate <=> (S)-Lactate. 2,4-Diketo-3-deoxy-L-fuconate + H2O <=> (S)-Lactate + Pyruvate (R10691, EC 3.7.1.26). Catalysed by 2,4-didehydro-3-deoxy-L-rhamnonate hydrolase: AA042_16695.
Deoxyuridine <=> dUMP. dUMP + H2O <=> Deoxyuridine + Orthophosphate (R02102, EC 3.1.3.5). Catalysed by 5'-nucleotidase: AA042_02560; 5'/3'-nucleotidase: AA042_15930, AA042_20890.
(R)-S-Lactoylglutathione <=> Methylglyoxal. (R)-S-Lactoylglutathione <=> Glutathione + Methylglyoxal (R02530, EC 4.4.1.5). Catalysed by lactoylglutathione lyase: AA042_20780.
2-Keto-D-gluconic acid <=> 6-Phospho-2-dehydro-D-gluconate. ATP + 2-Keto-D-gluconic acid <=> ADP + 6-Phospho-2-dehydro-D-gluconate (R02658, EC 2.7.1.13). Catalysed by dehydrogluconokinase: AA042_20175.
6-Phospho-2-dehydro-D-gluconate <=> 6-Phospho-D-gluconate. 6-Phospho-D-gluconate + NAD+ <=> 6-Phospho-2-dehydro-D-gluconate + NADH + H+ (R02032, EC 1.1.1.43). Catalysed by phosphogluconate 2-dehydrogenase: AA042_20165.
6-Phospho-2-dehydro-D-gluconate <=> 6-Phospho-D-gluconate. 6-Phospho-D-gluconate + NADP+ <=> 6-Phospho-2-dehydro-D-gluconate + NADPH + H+ (R02034, EC 1.1.1.43). Catalysed by phosphogluconate 2-dehydrogenase: AA042_20165.
beta-D-Fructose 6-phosphate <=> alpha-D-Glucose 6-phosphate. alpha-D-Glucose 6-phosphate <=> beta-D-Fructose 6-phosphate (R02740, EC 5.3.1.9). Catalysed by glucose-6-phosphate isomerase: AA042_14075.
2-Deoxy-D-ribose 5-phosphate <=> Deoxyribose. 2-Deoxy-D-ribose 5-phosphate + ADP <=> Deoxyribose + ATP (R02750, EC 2.7.1.15). Catalysed by ribokinase: AA042_01445.
3-Oxoacyl-[acyl-carrier protein] <=> (3R)-3-Hydroxyacyl-[acyl-carrier protein]. (3R)-3-Hydroxyacyl-[acyl-carrier protein] + NADP+ <=> 3-Oxoacyl-[acyl-carrier protein] + NADPH + H+ (R02767, EC 1.1.1.100). Catalysed by 3-oxoacyl-[acyl-carrier protein] reductase: AA042_00465, fabG, AA042_12125, AA042_13360, AA042_18420, AA042_21420.
(3R)-3-Hydroxyacyl-[acyl-carrier protein] <=> trans-2,3-Dehydroacyl-[acyl-carrier protein]. (3R)-3-Hydroxyacyl-[acyl-carrier protein] <=> trans-2,3-Dehydroacyl-[acyl-carrier protein] + H2O (R10208, EC 4.2.1.59). Catalysed by 3-hydroxyacyl-[acyl-carrier protein] dehydratase / trans-2-decenoyl-[acyl-carrier protein] isomerase: AA042_17700; 3-hydroxyacyl-[acyl-carrier-protein] dehydratase: AA042_15845.
UDP-N-acetylmuramoyl-L-alanine <=> UDP-N-acetylmuramoyl-L-alanyl-D-glutamate. ATP + UDP-N-acetylmuramoyl-L-alanine + D-Glutamate <=> ADP + Orthophosphate + UDP-N-acetylmuramoyl-L-alanyl-D-glutamate (R02783, EC 6.3.2.9). Catalysed by UDP-N-acetylmuramoylalanine--D-glutamate ligase: murD (AA042_05635).
UDP-N-acetylmuramoyl-L-alanyl-gamma-D-glutamyl-L-lysine <=> UDPMurNAc(oyl-L-Ala-D-gamma-Glu-L-Lys-D-Ala-D-Ala). ATP + UDP-N-acetylmuramoyl-L-alanyl-gamma-D-glutamyl-L-lysine + D-Alanyl-D-alanine <=> ADP + Orthophosphate + UDPMurNAc(oyl-L-Ala-D-gamma-Glu-L-Lys-D-Ala-D-Ala) (R04573, EC 6.3.2.10). Catalysed by UDP-N-acetylmuramoyl-tripeptide--D-alanyl-D-alanine ligase: AA042_05645.
MurAc(oyl-L-Ala-D-gamma-Glu-L-Lys-D-Ala-D-Ala)-diphospho-undecaprenol <=> Undecaprenyl-diphospho-N-acetylmuramoyl-(N-acetylglucosamine)-L-alanyl-gamma-D-glutamyl-L-lysyl-D-alanyl-D-alanine. MurAc(oyl-L-Ala-D-gamma-Glu-L-Lys-D-Ala-D-Ala)-diphospho-undecaprenol + UDP-N-acetyl-alpha-D-glucosamine <=> Undecaprenyl-diphospho-N-acetylmuramoyl-(N-acetylglucosamine)-L-alanyl-gamma-D-glutamyl-L-lysyl-D-alanyl-D-alanine + UDP (R05662, EC 2.4.1.227). Catalysed by UDP-N-acetylglucosamine--N-acetylmuramyl-(pentapeptide) pyrophosphoryl-undecaprenol N-acetylglucosamine transferase: AA042_05625.
XTP <=> Xanthosine 5'-phosphate. XTP + H2O <=> Xanthosine 5'-phosphate + Diphosphate (R02720, EC 3.6.1.66). Catalysed by XTP/dITP diphosphohydrolase: AA042_08820.
Pantetheine <=> Pantetheine 4'-phosphate. ATP + Pantetheine <=> ADP + Pantetheine 4'-phosphate (R02971, EC 2.7.1.33). Catalysed by type III pantothenate kinase: AA042_07550.
UDP-N-acetylmuramoyl-L-alanine <=> UDP-N-acetylmuramate. ATP + UDP-N-acetylmuramate + L-Alanine <=> ADP + Orthophosphate + UDP-N-acetylmuramoyl-L-alanine (R03193, EC 6.3.2.8). Catalysed by UDP-N-acetylmuramate--alanine ligase: AA042_05620.
2-Carboxy-2,5-dihydro-5-oxofuran-2-acetate <=> 2-Oxo-2,3-dihydrofuran-5-acetate. 2-Carboxy-2,5-dihydro-5-oxofuran-2-acetate <=> 2-Oxo-2,3-dihydrofuran-5-acetate + CO2 (R03470, EC 4.1.1.44). Catalysed by 4-carboxymuconolactone decarboxylase: AA042_14595.
3'-AMP <=> Adenosine. 3'-AMP + H2O <=> Adenosine + Orthophosphate (R01562, EC 3.1.3.6). Catalysed by 5'/3'-nucleotidase: AA042_15930, AA042_20890.
3'-UMP <=> Uridine. 3'-UMP + H2O <=> Uridine + Orthophosphate (R01877, EC 3.1.3.6). Catalysed by 5'/3'-nucleotidase: AA042_15930, AA042_20890.
Cyanate <=> Carbamate. Cyanate + H+ + HCO3- <=> CO2 + Carbamate (R03546, EC 4.2.1.104). Catalysed by cyanate lyase: AA042_00170.
Carbamate <=> Carbamoyl phosphate. ATP + Carbamate <=> ADP + Carbamoyl phosphate (R01395, EC 2.7.2.2, 6.3.5.5). Catalysed by carbamate kinase: AA042_16180; carbamoyl-phosphate synthase large subunit: AA042_13955; carbamoyl-phosphate synthase small subunit: AA042_13950.
Glutaminyl-tRNA <=> L-Glutamine. ATP + L-Glutamine + tRNA(Gln) <=> AMP + Diphosphate + Glutaminyl-tRNA (R03652, EC 6.1.1.18). Catalysed by glutaminyl-tRNA synthetase: AA042_17175.
2-Dehydro-3-deoxy-L-fuconate <=> L-Fuconate. L-Fuconate <=> 2-Dehydro-3-deoxy-L-fuconate + H2O (R03688, EC 4.2.1.68). Catalysed by L-fuconate dehydratase: AA042_16690.
Phylloquinone <=> Phylloquinol. Phylloquinone + NADH + H+ <=> Phylloquinol + NAD+ (R03816, EC 1.6.5.2). Catalysed by NAD(P)H dehydrogenase (quinone): AA042_04065.
Glutaminyl-tRNA <=> L-Glutamyl-tRNA(Gln). Glutaminyl-tRNA + L-Glutamate + Orthophosphate + ADP <=> L-Glutamyl-tRNA(Gln) + L-Glutamine + ATP + H2O (R03905, EC 6.3.5.7). Catalysed by aspartyl-tRNA(Asn)/glutamyl-tRNA(Gln) amidotransferase subunit A: AA042_14615; aspartyl-tRNA(Asn)/glutamyl-tRNA(Gln) amidotransferase subunit B: gatB (AA042_14610); aspartyl-tRNA(Asn)/glutamyl-tRNA(Gln) amidotransferase subunit C: AA042_14620.
3'-CMP <=> Cytidine. 3'-CMP + H2O <=> Cytidine + Orthophosphate (R02370, EC 3.1.3.6). Catalysed by 5'/3'-nucleotidase: AA042_15930, AA042_20890.
2-Hydroxyglutarate <=> 2-Hydroxyglutaryl-CoA. Acetyl-CoA + 2-Hydroxyglutarate <=> Acetate + 2-Hydroxyglutaryl-CoA (R04000, EC 2.8.3.12). Catalysed by glutaconate CoA-transferase, subunit A: AA042_19070; glutaconate CoA-transferase, subunit B: AA042_19970.
3-Hydroxyisovaleryl-CoA <=> 3-Methylcrotonyl-CoA. 3-Hydroxyisovaleryl-CoA <=> 3-Methylcrotonyl-CoA + H2O (R04137, EC 4.2.1.17). Catalysed by enoyl-CoA hydratase: AA042_00270; 3-hydroxyacyl-CoA dehydrogenase / enoyl-CoA hydratase / 3-hydroxybutyryl-CoA epimerase / enoyl-CoA isomerase: AA042_02990.
(2S,3S)-3-Hydroxy-2-methylbutanoyl-CoA <=> 2-Methylacetoacetyl-CoA. (2S,3S)-3-Hydroxy-2-methylbutanoyl-CoA + NAD+ <=> 2-Methylacetoacetyl-CoA + NADH + H+ (R04203, EC 1.1.1.35). Catalysed by 3-hydroxyacyl-CoA dehydrogenase / enoyl-CoA hydratase / 3-hydroxybutyryl-CoA epimerase / enoyl-CoA isomerase: AA042_02990.
(2S,3S)-3-Hydroxy-2-methylbutanoyl-CoA <=> 2-Methylbut-2-enoyl-CoA. (2S,3S)-3-Hydroxy-2-methylbutanoyl-CoA <=> 2-Methylbut-2-enoyl-CoA + H2O (R04204, EC 4.2.1.17). Catalysed by enoyl-CoA hydratase: AA042_00270; 3-hydroxyacyl-CoA dehydrogenase / enoyl-CoA hydratase / 3-hydroxybutyryl-CoA epimerase / enoyl-CoA isomerase: AA042_02990.
2-Methylbut-2-enoyl-CoA <=> (S)-2-Methylbutanoyl-CoA. (S)-2-Methylbutanoyl-CoA + Acceptor <=> 2-Methylbut-2-enoyl-CoA + Reduced acceptor (R03172, EC 1.3.8.1, 1.3.8.7). Catalysed by butyryl-CoA dehydrogenase: AA042_00275; acyl-CoA dehydrogenase: AA042_17395.
L-Selenocystathionine <=> Selenohomocysteine. L-Selenocystathionine + H2O <=> Selenohomocysteine + Ammonia + Pyruvate (R04941, EC 4.4.1.13). Catalysed by cysteine-S-conjugate beta-lyase: AA042_21365.
Selenohomocysteine <=> L-Selenomethionine. Selenohomocysteine + 5-Methyltetrahydropteroyltri-L-glutamate <=> L-Selenomethionine + Tetrahydropteroyltri-L-glutamate (R09365, EC 2.1.1.14). Catalysed by 5-methyltetrahydropteroyltriglutamate--homocysteine methyltransferase: AA042_04985.
L-Selenomethionine <=> Methaneselenol. L-Selenomethionine + H2O <=> Methaneselenol + Ammonia + 2-Oxobutanoate (R04770, EC 4.4.1.11). Catalysed by methionine-gamma-lyase: AA042_00885.
L-Selenomethionine <=> Selenomethionyl-tRNA(Met). ATP + L-Selenomethionine + tRNA(Met) <=> AMP + Diphosphate + Selenomethionyl-tRNA(Met) (R04773, EC 6.1.1.10). Catalysed by methionyl-tRNA synthetase: metG (AA042_04795).
Guanosine 3'-phosphate <=> Guanosine. Guanosine 3'-phosphate + H2O <=> Guanosine + Orthophosphate (R02148, EC 3.1.3.6). Catalysed by 5'/3'-nucleotidase: AA042_15930, AA042_20890.
trans-3-Chloroallyl aldehyde <=> trans-3-Chloro-2-propene-1-ol. trans-3-Chloro-2-propene-1-ol + NAD+ <=> trans-3-Chloroallyl aldehyde + NADH + H+ (R05233, EC 1.1.1.1). Catalysed by S-(hydroxymethyl)glutathione dehydrogenase / alcohol dehydrogenase: AA042_15910; alcohol dehydrogenase: AA042_16880.
cis-3-Chloroallyl aldehyde <=> cis-3-Chloro-2-propene-1-ol. cis-3-Chloro-2-propene-1-ol + NAD+ <=> cis-3-Chloroallyl aldehyde + NADH + H+ (R05234, EC 1.1.1.1). Catalysed by S-(hydroxymethyl)glutathione dehydrogenase / alcohol dehydrogenase: AA042_15910; alcohol dehydrogenase: AA042_16880.
Cobalt-precorrin 3 <=> Cobalt-precorrin 4. Cobalt-precorrin 3 + S-Adenosyl-L-methionine <=> Cobalt-precorrin 4 + S-Adenosyl-L-homocysteine (R05809, EC 2.1.1.131). Catalysed by cobalt-precorrin 5A hydrolase / cobalt-factor III methyltransferase / precorrin-3B C17-methyltransferase: AA042_13100.
L-Allothreonine <=> Glycine. L-Allothreonine <=> Glycine + Acetaldehyde (R06171, EC 4.1.2.48). Catalysed by threonine aldolase: AA042_08100, AA042_16545.
2-Fluorobenzoate <=> 2-Fluorocyclohexadiene-cis,cis-1,2-diol-1-carboxylate. 2-Fluorobenzoate + NADH + H+ + Oxygen <=> 2-Fluorocyclohexadiene-cis,cis-1,2-diol-1-carboxylate + NAD+ (R08100, EC 1.14.12.10). Catalysed by benzoate/toluate 1,2-dioxygenase subunit alpha: AA042_19035; benzoate/toluate 1,2-dioxygenase subunit beta: AA042_19040; benzoate/toluate 1,2-dioxygenase reductase component: AA042_19045.
3-Fluorobenzoate <=> 5-Fluorocyclohexadiene-cis,cis-1,2-diol-1-carboxylate. 3-Fluorobenzoate + NADH + H+ + Oxygen <=> 5-Fluorocyclohexadiene-cis,cis-1,2-diol-1-carboxylate + NAD+ (R08109, EC 1.14.12.10). Catalysed by benzoate/toluate 1,2-dioxygenase subunit alpha: AA042_19035; benzoate/toluate 1,2-dioxygenase subunit beta: AA042_19040; benzoate/toluate 1,2-dioxygenase reductase component: AA042_19045.
5-Fluorocyclohexadiene-cis,cis-1,2-diol-1-carboxylate <=> 4-Fluorocatechol. 5-Fluorocyclohexadiene-cis,cis-1,2-diol-1-carboxylate + NAD+ <=> 4-Fluorocatechol + NADH + CO2 + H+ (R08112, EC 1.3.1.25). Catalysed by dihydroxycyclohexadiene carboxylate dehydrogenase: benD.
4-Fluorocatechol <=> 3-Fluoro-cis,cis-muconate. 4-Fluorocatechol + Oxygen <=> 3-Fluoro-cis,cis-muconate (R08115, EC 1.13.11.1). Catalysed by catechol 1,2-dioxygenase: AA042_19065.
3-Fluoro-cis,cis-muconate <=> 4-Fluoromuconolactone (R08116, EC 5.5.1.1). Catalysed by muconate cycloisomerase: AA042_19055.
4-Fluorobenzoate <=> 4-Fluorocyclohexadiene-cis,cis-1,2-diol-1-carboxylate. 4-Fluorobenzoate + NADH + H+ + Oxygen <=> 4-Fluorocyclohexadiene-cis,cis-1,2-diol-1-carboxylate + NAD+ (R08110, EC 1.14.12.10). Catalysed by benzoate/toluate 1,2-dioxygenase subunit alpha: AA042_19035; benzoate/toluate 1,2-dioxygenase subunit beta: AA042_19040; benzoate/toluate 1,2-dioxygenase reductase component: AA042_19045.
4-Fluorocyclohexadiene-cis,cis-1,2-diol-1-carboxylate <=> 4-Fluorocatechol. 4-Fluorocyclohexadiene-cis,cis-1,2-diol-1-carboxylate + NAD+ <=> 4-Fluorocatechol + NADH + CO2 + H+ (R08113, EC 1.3.1.25). Catalysed by dihydroxycyclohexadiene carboxylate dehydrogenase: benD.
1D-chiro-Inositol <=> 1-Keto-D-chiro-inositol. 1D-chiro-Inositol + NAD+ <=> 1-Keto-D-chiro-inositol + NADH + H+ (R09951, EC 1.1.1.369). Catalysed by myo-inositol 2-dehydrogenase / D-chiro-inositol 1-dehydrogenase: AA042_00600.
Linamarin <=> Acetone cyanohydrin. Linamarin + H2O <=> Acetone cyanohydrin + beta-D-Glucose (R10040, EC 3.2.1.21). Catalysed by beta-glucosidase: AA042_16805.
2-Dehydro-3-deoxy-L-fuconate <=> 2,4-Diketo-3-deoxy-L-fuconate. 2-Dehydro-3-deoxy-L-fuconate + NAD+ <=> 2,4-Diketo-3-deoxy-L-fuconate + NADH + H+ (R10690, EC 1.1.1.434). Catalysed by 2-dehydro-3-deoxy-L-fuconate 4-dehydrogenase: AA042_16700.
Propan-2-ol <=> Acetone. Propan-2-ol + NAD+ <=> Acetone + NADH + H+ (R10703, EC 1.1.1.-). Catalysed by alcohol dehydrogenase: AA042_20975.
(S)-2-Aminobutanoate <=> 2-Oxobutanoate. (S)-2-Aminobutanoate + 2-Oxoglutarate <=> 2-Oxobutanoate + L-Glutamate (R10991, EC 2.6.1.42). Catalysed by branched-chain amino acid aminotransferase: AA042_12355.
(S)-2-Aminobutanoate <=> gamma-L-Glutamyl-L-2-aminobutyrate. ATP + L-Glutamate + (S)-2-Aminobutanoate <=> ADP + Orthophosphate + gamma-L-Glutamyl-L-2-aminobutyrate (R10993, EC 6.3.2.2). Catalysed by glutamate---cysteine ligase: AA042_11695.
gamma-L-Glutamyl-L-2-aminobutyrate <=> Ophthalmate. ATP + gamma-L-Glutamyl-L-2-aminobutyrate + Glycine <=> ADP + Orthophosphate + Ophthalmate (R10994, EC 6.3.2.3). Catalysed by glutathione synthase: AA042_08735.
H. pylori KDO2-lipid IVA <=> Stearoyl-KDO2-lipid IVA. Octadecanoyl-[acyl-carrier protein] + H. pylori KDO2-lipid IVA <=> Stearoyl-KDO2-lipid IVA + Acyl-carrier protein (R12193, EC 2.3.1.-). Catalysed by Kdo2-lipid IVA lauroyltransferase/acyltransferase: AA042_02430, AA042_10330.
Acyl-[acyl-carrier protein] <=> Acyl phosphate. Acyl-[acyl-carrier protein] + Orthophosphate <=> Acyl phosphate + Acyl-carrier protein (R12240, EC 2.3.1.274). Catalysed by phosphate acyltransferase: AA042_03495.
Daidzin <=> Daidzein. Daidzin + H2O <=> Daidzein + beta-D-Glucose (R13051, EC 3.2.1.21). Catalysed by beta-glucosidase: AA042_16805.
beta-L-Fucopyranose <=> L-Fucono-1,5-lactone. beta-L-Fucopyranose + NADP+ <=> L-Fucono-1,5-lactone + NADPH + H+ (R13105, EC 1.1.1.435). Catalysed by L-fucose dehydrogenase: AA042_16680.
Acyl-[acyl-carrier protein] + Malonyl-[acyl-carrier protein] <=> 3-Oxoacyl-[acyl-carrier protein] + CO2 + Acyl-carrier protein (R02768, EC 2.3.1.179, 2.3.1.41). Catalysed by 3-oxoacyl-[acyl-carrier-protein] synthase I: AA042_17695; 3-oxoacyl-[acyl-carrier-protein] synthase II: AA042_03475, AA042_12120.

[Other genes on the map]
AA042_00685: cytochrome-c oxidase, cbb3-type subunit I [K00404; EC 7.1.1.9]
AA042_01595: cytochrome-c oxidase, cbb3-type subunit I [K00404; EC 7.1.1.9]
AA042_01615: cytochrome-c oxidase, cbb3-type subunit I [K00404; EC 7.1.1.9]
AA042_01600: cytochrome-c oxidase, cbb3-type subunit II [K00405]
AA042_01620: cytochrome-c oxidase, cbb3-type subunit II [K00405]
AA042_01610: cytochrome-c oxidase, cbb3-type subunit III [K00406]
AA042_01630: cytochrome-c oxidase, cbb3-type subunit III [K00406]
AA042_01605: cbb3-type cytochrome C oxidase subunit 3 [K00407]
AA042_01625: cbb3-type cytochrome C oxidase subunit 3 [K00407]
AA042_05720: cytochrome b [K00412]
AA042_05715: cytochrome c1 [K00413]
AA042_11010: acyl-CoA desaturase [K00507; EC 1.14.19.1]
AA042_10450: F0F1 ATP synthase subunit A [K02108]
AA042_10460: F0F1 ATP synthase subunit B [K02109]
AA042_10455: F0F1 ATP synthase subunit C [K02110]
AA042_10470: F0F1 ATP synthase subunit alpha [K02111; EC 7.1.2.2, 7.2.2.1]
AA042_10480: F0F1 ATP synthase subunit beta [K02112; EC 7.1.2.2, 7.2.2.1]
AA042_10465: F0F1 ATP synthase subunit delta [K02113]
AA042_10485: F0F1 ATP synthase subunit epsilon [K02114]
AA042_10475: F0F1 ATP synthase subunit gamma [K02115]
AA042_09645: cytochrome c oxidase assembly protein [K02258]
AA042_09655: cytochrome c oxidase subunit II [K02275; EC 7.1.1.9]
AA042_09640: cytochrome c oxidase subunit 3 [K02276; EC 7.1.1.9]
AA042_05505: cytochrome o ubiquinol oxidase subunit III [K02299]
AA042_05500: cytochrome o ubiquinol oxidase subunit IV [K02300]
AA042_12365: lipopolysaccharide heptosyltransferase I [K02841; EC 2.4.99.23]
AA042_12360: lipopolysaccharide heptosyltransferase II [K02843; EC 2.4.99.24]
AA042_12370: glucosyltransferase I RfaG [K02844; EC 2.4.1.-]
AA042_12375: lipopolysaccharide core heptose(I) kinase RfaP [K02848; EC 2.7.1.235]
AA042_00200: penicillin-binding protein 3A [K03587; EC 3.4.16.4]
AA042_05655: cell division protein [K03587; EC 3.4.16.4]
AA042_08860: monofunctional biosynthetic peptidoglycan transglycosylase [K03814; EC 2.4.99.28]
AA042_06190: FAD-dependent oxidoreductase [K03885; EC 1.6.5.9]
AA042_14165: penicillin-binding protein 1B [K05365; EC 2.4.99.28, 3.4.16.4]
AA042_11965: peptidase [K05366; EC 2.4.99.28, 3.4.16.4]
AA042_13245: penicillin-binding protein 1C [K05367; EC 2.4.99.28]
AA042_00155: penicillin-binding protein 2 [K05515; EC 3.4.16.4]
AA042_06810: penicillin-binding protein 2 [K05515; EC 3.4.16.4]
AA042_06790: serine-type D-Ala-D-Ala carboxypeptidase [K07258; EC 3.4.16.4]
AA042_03680: D-alanyl-D-alanine carboxypeptidase/D-alanyl-D-alanine-endopeptidase [K07259; EC 3.4.16.4, 3.4.21.-]
AA042_05415: cytochrome c family protein [K08738]
AA042_17515: ornithine monooxygenase [K10531; EC 1.14.13.195, 1.14.13.196]
AA042_10935: hypothetical protein [K14340; EC 2.4.1.-]
AA042_19280: sugar isomerase [K18479; EC 5.3.1.31]

[Modules complete in this genome]
Valine/isoleucine biosynthesis, pyruvate => valine / 2-oxobutanoate => isoleucine (M00019)
Serine biosynthesis, glycerate-3P => serine (M00020)
Cysteine biosynthesis, serine => cysteine (M00021)
Shikimate pathway, phosphoenolpyruvate + erythrose-4P => chorismate (M00022)
Tryptophan biosynthesis, chorismate => tryptophan (M00023)
Phenylalanine biosynthesis, chorismate => phenylpyruvate => phenylalanine (M00024)
GABA (gamma-Aminobutyrate) shunt (M00027)
Riboflavin biosynthesis, plants and bacteria, GTP => riboflavin/FMN/FAD (M00125)
C10-C20 isoprenoid biosynthesis, bacteria (M00364)
Histidine biosynthesis, PRPP => histidine (M00026)
Ornithine biosynthesis, glutamate => ornithine (M00028)
De novo purine biosynthesis, PRPP + glutamine => IMP (M00048)
Adenine ribonucleotide biosynthesis, IMP => ADP,ATP (M00049)
Guanine ribonucleotide biosynthesis, IMP => GDP,GTP (M00050)
Pyrimidine ribonucleotide biosynthesis, UMP => UDP/UTP,CDP/CTP (M00052)
Cytochrome c oxidase, cbb3-type (M00156)
Deoxyribonucleotide biosynthesis, ADP/GDP/CDP/UDP => dATP/dGTP/dCTP/dUTP (M00053)
Methionine salvage pathway (M00034)
Tyrosine biosynthesis, chorismate => arogenate => tyrosine (M00040)
beta-Oxidation, acyl-CoA synthesis (M00086)
Tyrosine degradation, tyrosine => homogentisate (M00044)
Histidine degradation, histidine => N-formiminoglutamate => glutamate (M00045)
NADH:quinone oxidoreductase, prokaryotes (M00144)
Succinate dehydrogenase, prokaryotes (M00149)
Citrate cycle, first carbon oxidation, oxaloacetate => 2-oxoglutarate (M00010)
Citrate cycle, second carbon oxidation, 2-oxoglutarate => oxaloacetate (M00011)
Glycolysis, core module involving three-carbon compounds (M00002)
Gluconeogenesis, oxaloacetate => fructose-6P (M00003)
Pentose phosphate pathway (Pentose phosphate cycle) (M00004)
PRPP biosynthesis, ribose-5P => PRPP (M00005)
Pentose phosphate pathway, oxidative phase, glucose-6P => ribulose-5P (M00006)
NAD biosynthesis, aspartate => quinolinate => NAD (M00115)
Glutathione biosynthesis, glutamate => glutathione (M00118)
Pentose phosphate pathway, non-oxidative phase, fructose-6P => ribose-5P (M00007)
Citrate cycle (TCA cycle, Krebs cycle) (M00009)
Lysine biosynthesis, succinyl-DAP pathway, aspartate => lysine (M00016)
Threonine biosynthesis, aspartate => homoserine => threonine (M00018)
Coenzyme A biosynthesis, pantothenate => CoA (M00120)
Cobalamin biosynthesis, cobyrinate a,c-diamide => cobalamin (M00122)
C5 isoprenoid biosynthesis, non-mevalonate pathway (M00096)
Assimilatory sulfate reduction, sulfate => H2S (M00176)
UDP-Glc biosynthesis, Glc => UDP-Glc (M00549)
Betaine biosynthesis, choline => betaine (M00555)
Cytochrome o ubiquinol oxidase (M00417)
Benzoate degradation, benzoate => catechol / methylbenzoate => methylcatechol (M00551)
Catechol ortho-cleavage, catechol => 3-oxoadipate (M00568)
Isoleucine biosynthesis, threonine => 2-oxobutanoate => isoleucine (M00570)
F-type ATPase, prokaryotes and chloroplasts (M00157)
Leucine biosynthesis, 2-oxoisovalerate => 2-oxoisocaproate (M00432)
Fatty acid biosynthesis, initiation (M00082)
Fatty acid biosynthesis, elongation (M00083)
beta-Oxidation (M00087)
Phosphatidylethanolamine (PE) biosynthesis, PA => PS => PE (M00093)
Arginine biosynthesis, ornithine => arginine (M00844)
dTDP-L-Rha biosynthesis, Glc-1P => dTDP-L-Rha (M00793)
Lipoic acid biosynthesis, plants and bacteria, octanoyl-ACP => dihydrolipoyl-E2/H (M00881)
Molybdenum cofactor biosynthesis, GTP => molybdenum cofactor (M00880)
Pyrimidine deoxyribonucleotide biosynthesis, UDP => dTTP (M00938)
Betaine degradation, bacteria, betaine => pyruvate (M00975)
Proline degradation, proline => glutamate (M00970)
Lysine degradation, bacteria, L-lysine => glutarate => succinate/acetyl-CoA (M00957)
Guanine ribonucleotide degradation, GMP => Urate (M00959)
UDP-GlcNAc biosynthesis, prokaryotes, Fru-6P => UDP-GlcNAc (M00909)
Adenine ribonucleotide degradation, AMP => Urate (M00958)
UDP-MurNAc biosynthesis, Fru-6P => UDP-MurNAc (M00995)
GDP-L-Fuc biosynthesis, GDP-Man => GDP-L-Fuc (M01016)
PreQ1 biosynthesis, GTP => 7-Aminomethyl-7-deazaguanine (M00988)
UDP-QuiNAc biosynthesis, UDP-GlcNAc => UDP-QuiNAc (M01009)
Methylcitrate cycle (M00982)
GDP-Man biosynthesis, Fru-6P => GDP-Man (M01000)

[Related pathways]
Glycolysis / Gluconeogenesis; Citrate cycle (TCA cycle); Pentose phosphate pathway; Pentose and glucuronate interconversions; Fructose and mannose metabolism; Galactose metabolism; Ascorbate and aldarate metabolism; Fatty acid biosynthesis; Fatty acid degradation; Secondary bile acid biosynthesis; Ubiquinone and other terpenoid-quinone biosynthesis; Oxidative phosphorylation; Arginine biosynthesis; Purine metabolism; Pyrimidine metabolism; Alanine, aspartate and glutamate metabolism; Glycine, serine and threonine metabolism; Monobactam biosynthesis; Cysteine and methionine metabolism; Valine, leucine and isoleucine degradation; Valine, leucine and isoleucine biosynthesis; Lysine biosynthesis; Lysine degradation; Arginine and proline metabolism; Histidine metabolism; Tyrosine metabolism; Phenylalanine metabolism; Chlorocyclohexane and chlorobenzene degradation; Benzoate degradation; Fluorobenzoate degradation; Tryptophan metabolism; Phenylalanine, tyrosine and tryptophan biosynthesis; Novobiocin biosynthesis; beta-Alanine metabolism; Taurine and hypotaurine metabolism; Selenocompound metabolism; Cyanoamino acid metabolism; D-Amino acid metabolism; Glutathione metabolism; Starch and sucrose metabolism; Amino sugar and nucleotide sugar metabolism; Streptomycin biosynthesis; Polyketide sugar unit biosynthesis; Acarbose and validamycin biosynthesis; Lipopolysaccharide biosynthesis; O-Antigen nucleotide sugar biosynthesis; Exopolysaccharide biosynthesis; Peptidoglycan biosynthesis; Teichoic acid biosynthesis; Glycerolipid metabolism; Inositol phosphate metabolism; Glycerophospholipid metabolism; alpha-Linolenic acid metabolism; Pyruvate metabolism; Dioxin degradation; Xylene degradation; Toluene degradation; Chloroalkane and chloroalkene degradation; Naphthalene degradation; Aminobenzoate degradation; Glyoxylate and dicarboxylate metabolism; Nitrotoluene degradation; Propanoate metabolism; Styrene degradation; Butanoate metabolism; C5-Branched dibasic acid metabolism; One carbon pool by folate; Methane metabolism; Thiamine metabolism; Riboflavin metabolism; Vitamin B6 metabolism; Nicotinate and nicotinamide metabolism; Pantothenate and CoA biosynthesis; Biotin metabolism; Lipoic acid metabolism; Folate biosynthesis; Porphyrin metabolism; Terpenoid backbone biosynthesis; Pinene, camphor and geraniol degradation; Nitrogen metabolism; Sulfur metabolism; Caprolactam degradation; Degradation of flavonoids; Steroid degradation; Biosynthesis of various other secondary metabolites; Biosynthesis of various plant secondary metabolites; Biosynthesis of unsaturated fatty acids; Biosynthesis of siderophore group nonribosomal peptides
